Transport, lipid particle in Yarrowia lipolytica
Subsystem of Genome-scale model of Yarrowia lipolytica W29 (yhong075-sketch/iyali26_gem), a genome-scale metabolic model of Yarrowia lipolytica. It holds 28 reactions.

1. ergosterol transport (R1110)
   ergosterol [cytoplasm] <=> ergosterol [lipid particle]
   MetaNetX MNXR97950

2. H+ diffusion (R1160)
   H+_p+1 [cytoplasm] <=> H+_p+1 [lipid particle]
   MetaNetX MNXR02

3. coenzyme A: cytoplasm to LP (R1382)
   CoA [cytoplasm] <=> CoA [lipid particle]
   MetaNetX MNXR96815

4. hexadecanoate (n-C16:0) transport, cytoplasm-lipid particle (R1616)
   palmitate [cytoplasm] <=> palmitate [lipid particle]

5. hexadecenoate (n-C16:1) transport, cytoplasm-lipid particle (R1617)
   palmitoleate [cytoplasm] <=> palmitoleate [lipid particle]

6. octadecanoate (n-C18:0) transport, cytoplasm-lipid particle (R1618)
   stearate [cytoplasm] <=> stearate [lipid particle]

7. octadecenoate (n-C18:1) transport, cytoplasm-lipid particle (R1619)
   oleate [cytoplasm] <=> oleate [lipid particle]

8. lauroyl-CoA transport, cytoplasm-lipid particle (R1620)
   lauroyl-CoA [cytoplasm] <=> lauroyl-CoA [lipid particle]

9. myristoyl-CoA transport, cytoplasm-lipid particle (R1621)
   myristoyl-CoA [cytoplasm] <=> myristoyl-CoA [lipid particle]

10. palmitoyl-CoA transport, cytoplasm-lipid particle (R1622)
   palmitoyl-CoA [cytoplasm] <=> palmitoyl-CoA [lipid particle]
   MetaNetX MNXR188676

11. palmitoleoyl-CoA transport, cytoplasm-lipid particle (R1623)
   palmitoleoyl-CoA [cytoplasm] <=> palmitoleoyl-CoA [lipid particle]

12. stearoyl-CoA transport, cytoplasm-lipid particle (R1624), EC 3.6.3.47
   stearoyl-CoA [cytoplasm] <=> stearoyl-CoA [lipid particle]
   MetaNetX MNXR188872

13. oleoyl-CoA transport, cytoplasm-lipid particle (R1625)
   oleoyl-CoA [cytoplasm] <=> oleoyl-CoA [lipid particle]

14. glycerol 3-phosphate transport, cytoplasm-lipid particle (R1626)
   glycerol 3-phosphate [cytoplasm] <=> glycerol 3-phosphate [lipid particle]
   Rhea 34967, 34968; MetaNetX MNXR100308

15. dihydroxyacetone phosphate transport, cytoplasm-lipid particle (R1627)
   dihydroxyacetone phosphate [cytoplasm] <=> dihydroxyacetone phosphate [lipid particle]
   MetaNetX MNXR97366

16. NADPH transport, cytoplasm-lipid particle (R1628)
   NADPH [cytoplasm] <=> NADPH [lipid particle]
   MetaNetX MNXR101894

17. NADP(+) transport, cytoplasm-lipid particle (R1629)
   NADP(+)_C21H28N7O17P3 [cytoplasm] <=> NADP(+)_C21H28N7O17P3 [lipid particle]
   MetaNetX MNXR101896

18. ATP transport, cytoplasm-lipid particle (R1630)
   ATP [cytoplasm] <=> ATP [lipid particle]
   Rhea 75687, 75688; MetaNetX MNXR96140

19. AMP transport, cytoplasm-lipid particle (R1631)
   AMP [cytoplasm] <=> AMP [lipid particle]
   MetaNetX MNXR95830

20. diphosphate transport, cytoplasm-lipid particle (R1632)
   diphosphate [cytoplasm] <=> diphosphate [lipid particle]
   MetaNetX MNXR103112

21. H2O transport, cytoplasm-lipid particle (R1633)
   H2O [cytoplasm] <=> H2O [lipid particle]
   Rhea 29667, 29668; MetaNetX MNXR98641

22. glycerol transport, lipid particle-cytoplasm (R1634)
   glycerol [lipid particle] <=> glycerol [cytoplasm]
   Rhea 29675, 29676; MetaNetX MNXR100343

23. docosanoyl-CoA transport, lipid particle-cytoplasm (R1635)
   docosanoyl-CoA [lipid particle] <=> docosanoyl-CoA [cytoplasm]

24. tetracosanoyl-CoA transport, lipid particle-cytoplasm (R1636)
   tetracosanoyl-CoA [lipid particle] <=> tetracosanoyl-CoA [cytoplasm]
   MetaNetX MNXR188325

25. hexacosanoyl-CoA transport, lipid particle-cytoplasm (R1637)
   hexacosanoyl-CoA [lipid particle] <=> hexacosanoyl-CoA [cytoplasm]

26. diglyceride transport, cytoplasm-lipid particle (R1778)
   diglyceride [cytoplasm] <=> diglyceride [lipid particle]

27. linoleoyl-CoA transport, cytoplasm-lipid particle (R1879)
   linoleoyl-CoA [cytoplasm] <=> linoleoyl-CoA [lipid particle]
   MetaNetX MNXR104598

28. octadecenoate (n-C18:1) transport (R1888)
   linoleate [cytoplasm] <=> linoleate [lipid particle]